mandelate degradation I in an organism or community that the file does not name
Subsystem of AOryzifermentans (Anna-cell/mimeco), a genome-scale metabolic model of an organism or community that the file does not name. It holds 13 reactions and 8 genes.

1. benzoylformate carboxy-lyase (benzaldehyde-forming), EC 4.1.1.7
   H+ + Benzoylformate -> CO2 + Benzaldehyde  (cytosol)
   Genes: WP_006116937.1

2. Benzaldehyde:NAD+ oxidoreductase, EC 1.2.1.29
   H2O + NAD + Benzaldehyde <-> 2 H+ + NADH + Benzoate  (cytosol)
   Genes: WP_006116615.1 or WP_063353568.1 or WP_089179393.1 or WP_089179402.1 or WP_089179531.1

3. benzaldehyde:NADP+ oxidoreductase, EC 1.2.1.7
   H2O + NADP + Benzaldehyde <-> 2 H+ + NADPH + Benzoate  (cytosol)
   Genes: WP_035352195.1 or WP_035352199.1

4. 4-Hydroxybenzoylformate carboxy-lyase, EC 4.1.1.7
   H+ + 4-Hydroxybenzoylformate -> CO2 + p-Hydroxybenzaldehyde  (cytosol)
   Genes: WP_006116937.1

5. 4-hydroxybenzaldehyde:NAD+ oxidoreductase, EC 1.2.1.28
   H2O + NAD + p-Hydroxybenzaldehyde <-> 2 H+ + NADH + 4-Hydroxybenzoate  (cytosol)
   Genes: WP_006116615.1 or WP_063353568.1 or WP_089179393.1 or WP_089179402.1 or WP_089179531.1

6. 4-Hydroxybenzaldehyde:NADP+ oxidoreductase, EC 1.2.1.7
   H2O + NADP + p-Hydroxybenzaldehyde <-> 2 H+ + NADPH + 4-Hydroxybenzoate  (cytosol)
   Genes: WP_035352195.1 or WP_035352199.1

7. p-Methylbenzaldehyde:NADP+ oxidoreductase, EC 1.2.1.7
   H2O + NADP + p-Tolualdehyde <-> 2 H+ + NADPH + Toluate  (cytosol)
   Genes: WP_006116615.1 or WP_035352195.1 or WP_035352199.1 or WP_063353568.1 or WP_089179393.1 or WP_089179402.1 or WP_089179531.1

8. Benzaldehyde dehydrogenase, EC 1.2.1.7
   H2O + NAD + p-Tolualdehyde <-> 2 H+ + NADH + Toluate  (cytosol)
   Genes: WP_035352195.1 or WP_035352199.1

9. rxn03934, EC 1.2.1.7
   H2O + NADP + o-Tolualdehyde <-> 2 H+ + NADPH + o-Toluate  (cytosol)
   Genes: WP_006116615.1 or WP_035352195.1 or WP_035352199.1 or WP_063353568.1 or WP_089179393.1 or WP_089179402.1 or WP_089179531.1

10. rxn03935, EC 1.2.1.7
   H2O + NADP + m-Tolualdehyde <-> 2 H+ + NADPH + m-toluate  (cytosol)
   Genes: WP_006116615.1 or WP_035352195.1 or WP_035352199.1 or WP_063353568.1 or WP_089179393.1 or WP_089179402.1 or WP_089179531.1

11. Benzaldehyde dehydrogenase, EC 1.2.1.7
   H2O + NAD + m-Tolualdehyde <-> 2 H+ + NADH + m-toluate  (cytosol)
   Genes: WP_035352195.1 or WP_035352199.1

12. 3-hydroxybenzaldehyde:NADP+ oxidoreductase, EC 1.2.1.7
   H2O + NADP + 3-Hydroxybenzaldehyde <-> 2 H+ + NADPH + 3-Hydroxybenzoate  (cytosol)
   Genes: WP_035352195.1 or WP_035352199.1

13. 3-hydroxybenzaldehyde:NAD+ oxidoreductase, EC 1.2.1.28
   H2O + NAD + 3-Hydroxybenzaldehyde <-> 2 H+ + NADH + 3-Hydroxybenzoate  (cytosol)
   Genes: WP_006116615.1 or WP_063353568.1 or WP_089179393.1 or WP_089179402.1 or WP_089179531.1

Genes: WP_006116615.1, WP_063353568.1, WP_089179393.1, WP_089179402.1, WP_089179531.1, WP_035352195.1, WP_035352199.1, WP_006116937.1